Pathway: Fructose and mannose metabolism - Thermotoga sp. 2812B
KEGG pathway thq00051
Organism: Thermotoga sp. 2812B (Prokaryotes > Bacteria > Thermotogota > Thermotoga)
Genes are placed on KEGG's reference pathway by orthology. The organism may not use every step.
Class: Metabolism > Carbohydrate metabolism

GDP-Man biosynthesis, Fru-6P => GDP-Man (module M01000, complete in this genome):
Step 1: D-Fructose 6-phosphate <=> D-Mannose 6-phosphate. D-Mannose 6-phosphate <=> D-Fructose 6-phosphate (R00772, EC 5.3.1.8). Catalysed by mannose-6-phosphate isomerase: T2812B_00975.
Step 2: D-Mannose 6-phosphate <=> D-Mannose 1-phosphate (R01818, EC 5.4.2.8). Catalysed by phosphomannomutase: T2812B_00795.
Step 3: D-Mannose 1-phosphate => GDP-mannose. GTP + D-Mannose 1-phosphate <=> Diphosphate + GDP-mannose (R00885, EC 2.7.7.13). Catalysed by mannose-1-phosphate guanylyltransferase: T2812B_08870.

Further reactions:
D-Fructose => D-Fructose 6-phosphate. ATP + D-Fructose <=> ADP + D-Fructose 6-phosphate (R00760, EC 2.7.1.4). Catalysed by fructokinase: T2812B_03250.
D-Fructose 6-phosphate => D-Fructose 1,6-bisphosphate. ATP + D-Fructose 6-phosphate <=> ADP + D-Fructose 1,6-bisphosphate (R00756, EC 2.7.1.11). Catalysed by 6-phosphofructokinase 1: T2812B_03755; ATP-dependent phosphofructokinase / diphosphate-dependent phosphofructokinase: T2812B_03315.
D-Fructose 6-phosphate <=> D-Fructose 1,6-bisphosphate. Diphosphate + D-Fructose 6-phosphate <=> Orthophosphate + D-Fructose 1,6-bisphosphate (R00764, EC 2.7.1.90). Catalysed by ATP-dependent phosphofructokinase / diphosphate-dependent phosphofructokinase: T2812B_03315.
D-Fructose 1,6-bisphosphate <=> D-Glyceraldehyde 3-phosphate. D-Fructose 1,6-bisphosphate <=> Glycerone phosphate + D-Glyceraldehyde 3-phosphate (R01068, EC 4.1.2.13). Catalysed by fructose-bisphosphate aldolase, class II: T2812B_03435; fructose-bisphosphate aldolase, class I: T2812B_03200.
D-Glyceraldehyde 3-phosphate <=> Glycerone phosphate (R01015, EC 5.3.1.1). Catalysed by triosephosphate isomerase (TIM): T2812B_01215.
D-Fructose 1-phosphate <=> Glycerone phosphate + D-Glyceraldehyde (R02568, EC 4.1.2.13). Catalysed by fructose-bisphosphate aldolase, class II: T2812B_03435; fructose-bisphosphate aldolase, class I: T2812B_03200.
D-Fructose 1-phosphate => D-Fructose 1,6-bisphosphate. ATP + D-Fructose 1-phosphate <=> ADP + D-Fructose 1,6-bisphosphate (R13203, EC 2.7.1.56). Catalysed by 1-phosphofructokinase: T2812B_03280, T2812B_00500.
D-Fructose => D-Fructose 1-phosphate. Protein N(pi)-phospho-L-histidine + D-Fructose <=> Protein histidine + D-Fructose 1-phosphate (R03232, EC 2.7.1.202). Catalysed by fructose PTS system EIIBC or EIIC component: T2812B_03270.
1,4-beta-D-Mannan => D-Mannose. 1,4-beta-D-Mannan + (n-1) H2O <=> n D-Mannose (R01332, EC 3.2.1.78). Catalysed by mannan endo-1,4-beta-mannosidase: T2812B_07895.
L-Rhamnose <=> L-Rhamnulose (R02437, EC 5.3.1.14). Catalysed by L-rhamnose isomerase / sugar isomerase: T2812B_08635.
L-Rhamnulose => L-Rhamnulose 1-phosphate. ATP + L-Rhamnulose <=> ADP + L-Rhamnulose 1-phosphate (R03014, EC 2.7.1.5). Catalysed by rhamnulokinase: T2812B_08625.
L-Rhamnulose 1-phosphate => (S)-Lactaldehyde + Glycerone phosphate. L-Rhamnulose 1-phosphate <=> Glycerone phosphate + (S)-Lactaldehyde (R02263, EC 4.1.2.19). Catalysed by rhamnulose-1-phosphate aldolase: T2812B_08630.
D-Sorbitol <=> D-Fructose. D-Sorbitol + NAD+ <=> D-Fructose + NADH + H+ (R00875, EC 1.1.1.14). Catalysed by L-iditol 2-dehydrogenase: T2812B_03240.
alpha-D-Glucose <=> D-Fructose (R00878, EC 5.3.1.5). Catalysed by xylose isomerase: T2812B_05810.
L-Fucose <=> L-Fuculose (R03163, EC 5.3.1.25, 5.3.1.3). Catalysed by L-fucose/D-arabinose isomerase: T2812B_03190.
D-Allose 6-phosphate <=> D-Allulose 6-phosphate (R09030, EC 5.3.1.6). Catalysed by ribose 5-phosphate isomerase B: T2812B_08590.

Modules complete in this genome:
GDP-Man biosynthesis, Fru-6P => GDP-Man (M01000)
